One subsystem of Lactobacillus reuteri strain KLR2002 (Tjmoutinho/Lactobacillus), a genome-scale metabolic model of Limosilactobacillus reuteri: 11 reactions and 13 genes.
The model file names no subsystems; reactions are grouped by the subsystem or pathway that their identifiers have in BiGG, VMH, KEGG or MetaCyc, so a group may be only a fragment of its pathway.

1. CDP-3,6-dideoxy-D-glucose 2-epimerase, EC 5.1.3.10
   CDPparatose <-> CDPtyvelose  (cytosol)
   Genes: 1598_._296_._peg_._1211 or 1598_._296_._peg_._1212 or 1598_._296_._peg_._1573

2. N-Acetyl-D-glucosamine 1-phosphate 1,6-phosphomutase, EC 5.4.2.3
   N-Acetyl-D-glucosamine 6-phosphate <-> N-Acetyl-D-glucosamine1-phosphate  (cytosol)
   Genes: 1598_._296_._peg_._1282 or 1598_._296_._peg_._553

3. UTP:N-acetyl-alpha-D-glucosamine-1-phosphate uridylyltransferase, EC 2.7.7.23
   UTP + N-Acetyl-D-glucosamine1-phosphate <-> PPi + UDP-N-acetylglucosamine  (cytosol)
   Genes: 1598_._296_._peg_._1304 and 1598_._296_._peg_._1304

4. UDP-N-acetyl-D-glucosamine 2-epimerase, EC 3.2.1.183, 5.1.3.14
   H2O + UDP-N-acetylglucosamine -> UDP + N-Acetyl-D-mannosamine  (cytosol)
   Genes: 1598_._296_._peg_._1211 or 1598_._296_._peg_._1212 or 1598_._296_._peg_._1573

5. UDP-N-acetyl-D-glucosamine 4-epimerase, EC 5.1.3.2, 5.1.3.7
   UDP-N-acetylglucosamine <-> UDP-N-acetyl-D-galactosamine  (cytosol)
   Genes: 1598_._296_._peg_._801

6. UDP-N-acetyl-D-glucosamine 2-epimerase, EC 5.1.3.14
   UDP-N-acetylglucosamine <-> UDP-N-acetyl-D-mannosamine  (cytosol)
   Genes: 1598_._296_._peg_._1211 or 1598_._296_._peg_._1212 or 1598_._296_._peg_._1573

7. Phosphoenolpyruvate:UDP-N-acetyl-D-glucosamine 1-carboxyvinyl-transferase, EC 2.5.1.7
   UDP-N-acetylglucosamine + Phosphoenolpyruvate <-> Phosphate + UDP-N-acetylglucosamine enolpyruvate  (cytosol)
   Genes: 1598_._296_._peg_._1605 or 1598_._296_._peg_._1867

8. UDP-N-acetylmuramate:NADP+ oxidoreductase, EC 1.1.1.158, 1.3.1.98
   NADP + UDP-MurNAc <-> NADPH + H+ + UDP-N-acetylglucosamine enolpyruvate  (cytosol)
   Genes: 1598_._296_._peg_._1784

9. Acetyl-CoA:D-glucosamine-1-phosphate N-acetyltransferase, EC 2.3.1.157
   Acetyl-CoA + D-Glucosamine1-phosphate -> CoA + H+ + N-Acetyl-D-glucosamine1-phosphate  (cytosol)
   Genes: 1598_._296_._peg_._1304 and 1598_._296_._peg_._1304

10. ATP:D-galacturonate 1-phosphotransferase, EC 2.7.1.44
   ATP + D-Galacturonate <-> ADP + H+ + D-Galacturonate 1-phosphate  (cytosol)
   Genes: 1598_._296_._peg_._249

11. D-Glucosamine 1-phosphate 1,6-phosphomutase, EC 5.4.2.10
   D-Glucosamine1-phosphate <-> D-Glucosamine phosphate  (cytosol)
   Genes: 1598_._296_._peg_._1778 or 1598_._296_._peg_._2108

Genes: 1598_._296_._peg_._1211, 1598_._296_._peg_._1212, 1598_._296_._peg_._1573, 1598_._296_._peg_._801, 1598_._296_._peg_._1282, 1598_._296_._peg_._553, 1598_._296_._peg_._1784, 1598_._296_._peg_._1605, 1598_._296_._peg_._1867, 1598_._296_._peg_._1304, 1598_._296_._peg_._249, 1598_._296_._peg_._1778, 1598_._296_._peg_._2108

Subsystem: Amino sugar and nucleotide sugar metabolism